A KEGG organism pathway
Organism: Streptomyces sp. CA-256286 (Prokaryotes > Bacteria > Actinomycetota > Streptomyces)
The steps and any description are KEGG's general ones. This genome's genes are matched to them by orthology.
Only part of this genome's gene assignments is listed here.

[Reaction sequence 1 (genes listed for only part of it)]
(1) L-Aspartate <=> 4-Phospho-L-aspartate. Reaction R00480.
(2) 4-Phospho-L-aspartate <=> L-Aspartate 4-semialdehyde. Reaction R02291.
(3) L-Aspartate 4-semialdehyde <=> L-2,4-Diaminobutanoate. L-Glutamate + L-Aspartate 4-semialdehyde <=> 2-Oxoglutarate + L-2,4-Diaminobutanoate (R06977, EC 2.6.1.76). Catalysed by diaminobutyrate-2-oxoglutarate transaminase: ectB_1 (JHY03_13370), JHY03_54380, ectB_2 (JHY03_70300).
(4) L-2,4-Diaminobutanoate <=> N(gamma)-Acetyldiaminobutyrate. L-2,4-Diaminobutanoate + Acetyl-CoA <=> N(gamma)-Acetyldiaminobutyrate + CoA (R06978, EC 2.3.1.178). Catalysed by L-2,4-diaminobutyric acid acetyltransferase: JHY03_00390, ectA_1 (JHY03_13360), ectA_2 (JHY03_70310).
(5) N(gamma)-Acetyldiaminobutyrate <=> Ectoine. N(gamma)-Acetyldiaminobutyrate <=> H2O + Ectoine (R06979, EC 4.2.1.108). Catalysed by L-ectoine synthase: ectC_1 (JHY03_00400), ectC_2 (JHY03_13380), ectC_3 (JHY03_70350).

[Reaction sequence 2 (genes listed for only part of it)]
(1) beta-D-Glucose 6-phosphate <=> D-Glucono-1,5-lactone 6-phosphate. Reaction R02736 or R10907.
(2) D-Glucono-1,5-lactone 6-phosphate <=> 6-Phospho-D-gluconate. D-Glucono-1,5-lactone 6-phosphate + H2O <=> 6-Phospho-D-gluconate (R02035, EC 3.1.1.31). Catalysed by 6-phosphogluconolactonase: pgl (JHY03_13970).
(3) 6-Phospho-D-gluconate <=> D-Ribulose 5-phosphate. 6-Phospho-D-gluconate + NADP+ <=> D-Ribulose 5-phosphate + CO2 + NADPH + H+ (R01528, EC 1.1.1.44). Catalysed by 6-phosphogluconate dehydrogenase: gnd (JHY03_34230), gndA (JHY03_63640). Alternatively: 6-Phospho-D-gluconate + NAD+ <=> D-Ribulose 5-phosphate + CO2 + NADH + H+ (R10221, EC 1.1.1.343). Catalysed by 6-phosphogluconate dehydrogenase: gnd, gndA.

[Reaction sequence 3]
(1) Nitrate <=> Nitrite. Nitrite + Acceptor + H2O <=> Nitrate + Reduced acceptor (R00798, EC 1.7.99.-). Catalysed by assimilatory nitrate reductase electron transfer subunit: nasC_1 (JHY03_18140), JHY03_19760.
(2) Nitrite <=> Ammonia. Ammonia + 3 NAD+ + 2 H2O <=> Nitrite + 3 NADH + 3 H+ (R00787, EC 1.7.1.15). Catalysed by nitrite reductase (NADH) large subunit: nasB_1 (JHY03_18130); nitrite reductase (NADH) small subunit: nirD (JHY03_19790).

[Further reactions]
* Acetyl-CoA <=> Malonyl-CoA. ATP + Acetyl-CoA + HCO3- <=> ADP + Orthophosphate + Malonyl-CoA (R00742, EC 6.4.1.2). Catalysed by acetyl-CoA/propionyl-CoA/long-chain acyl-CoA carboxylase, biotin carboxylase, biotin carboxyl carrier protein: JHY03_45490.
* 3-Hydroxypropionyl-CoA <=> Propenoyl-CoA. 3-Hydroxypropionyl-CoA <=> Propenoyl-CoA + H2O (R03045, EC 4.2.1.17). Catalysed by enoyl-CoA hydratase: JHY03_50660, JHY03_59450; 3-hydroxyacyl-CoA dehydrogenase / enoyl-CoA hydratase / 3-hydroxybutyryl-CoA epimerase: JHY03_61940.
* Propanoyl-CoA <=> (S)-Methylmalonyl-CoA. ATP + Propanoyl-CoA + HCO3- <=> ADP + Orthophosphate + (S)-Methylmalonyl-CoA (R01859, EC 6.4.1.3). Catalysed by acetyl-CoA/propionyl-CoA/long-chain acyl-CoA carboxylase, biotin carboxylase, biotin carboxyl carrier protein: JHY03_45490.
* Succinate <=> Fumarate. Quinone + Succinate <=> Hydroquinone + Fumarate (R02164, EC 1.3.5.1). Catalysed by succinate dehydrogenase flavoprotein subunit: JHY03_64220; succinate dehydrogenase iron-sulfur subunit: JHY03_64230.
* Fumarate <=> (S)-Malate. (S)-Malate <=> Fumarate + H2O (R01082, EC 4.2.1.2). Catalysed by fumarate hydratase, class II: aspA (JHY03_46600).
* Crotonoyl-CoA <=> (S)-3-Hydroxybutanoyl-CoA. (S)-3-Hydroxybutanoyl-CoA <=> Crotonoyl-CoA + H2O (R03026, EC 4.2.1.17). Catalysed by enoyl-CoA hydratase: JHY03_50660, JHY03_59450; 3-hydroxyacyl-CoA dehydrogenase / enoyl-CoA hydratase / 3-hydroxybutyryl-CoA epimerase: JHY03_61940.
* (S)-3-Hydroxybutanoyl-CoA <=> Acetoacetyl-CoA. (S)-3-Hydroxybutanoyl-CoA + NAD+ <=> Acetoacetyl-CoA + NADH + H+ (R01975, EC 1.1.1.35). Catalysed by 3-hydroxyacyl-CoA dehydrogenase / enoyl-CoA hydratase / 3-hydroxybutyryl-CoA epimerase: JHY03_61940.
* Acetoacetyl-CoA <=> Acetyl-CoA. 2 Acetyl-CoA <=> CoA + Acetoacetyl-CoA (R00238, EC 2.3.1.9). Catalysed by acetyl-CoA C-acetyltransferase: JHY03_28790.
* 2-Hydroxymuconate <=> gamma-Oxalocrotonate (R03966, EC 5.3.2.6). Catalysed by 4-oxalocrotonate tautomerase: pptA (JHY03_24170).
* 2-Hydroxy-5-methyl-cis,cis-muconate <=> 2-Oxo-5-methyl-cis-muconate (R05389, EC 5.3.2.6). Catalysed by 4-oxalocrotonate tautomerase: pptA.
* Pyruvate <=> Phosphoenolpyruvate. ATP + Pyruvate + Orthophosphate <=> AMP + Phosphoenolpyruvate + Diphosphate (R00206, EC 2.7.9.1). Catalysed by pyruvate, orthophosphate dikinase: JHY03_19830.
* 2-Oxoglutarate <=> Isocitrate. Isocitrate + NADP+ <=> 2-Oxoglutarate + CO2 + NADPH + H+ (R00267, EC 1.1.1.42). Catalysed by isocitrate dehydrogenase: JHY03_59350.
* Isocitrate <=> cis-Aconitate. Isocitrate <=> cis-Aconitate + H2O (R01900, EC 4.2.1.3). Catalysed by aconitate hydratase A / 2-methylisocitrate dehydratase: acnA (JHY03_56550).
* cis-Aconitate <=> Citrate. Citrate <=> cis-Aconitate + H2O (R01325, EC 4.2.1.3). Catalysed by aconitate hydratase A / 2-methylisocitrate dehydratase: acnA.
* Oxaloacetate + Acetyl-CoA <=> Citrate. Citrate + CoA <=> Acetyl-CoA + H2O + Oxaloacetate (R00351, EC 2.3.3.1). Catalysed by citrate synthase: JHY03_54700.
* Isocitrate <=> Oxalosuccinate. Isocitrate + NADP+ <=> Oxalosuccinate + NADPH + H+ (R01899, EC 1.1.1.42). Catalysed by isocitrate dehydrogenase: JHY03_59350.
* Oxalosuccinate <=> 2-Oxoglutarate. Oxalosuccinate <=> 2-Oxoglutarate + CO2 (R00268, EC 1.1.1.42). Catalysed by isocitrate dehydrogenase: JHY03_59350.
* 2-Oxoglutarate <=> L-Glutamate. L-Glutamate + NADP+ + H2O <=> 2-Oxoglutarate + Ammonia + NADPH + H+ (R00248, EC 1.4.1.13). Catalysed by glutamate synthase (NADPH) large chain: JHY03_15000; glutamate synthase (NADPH) small chain: gltD (JHY03_14990).
* 3-Phospho-D-glycerate <=> 3-Phospho-D-glyceroyl phosphate. ATP + 3-Phospho-D-glycerate <=> ADP + 3-Phospho-D-glyceroyl phosphate (R01512, EC 2.7.2.3). Catalysed by phosphoglycerate kinase: pgk (JHY03_14060).
* D-Fructose 1,6-bisphosphate <=> D-Fructose 6-phosphate. D-Fructose 1,6-bisphosphate + H2O <=> D-Fructose 6-phosphate + Orthophosphate (R00762, EC 3.1.3.11). Catalysed by fructose-1,6-bisphosphatase II: glpX (JHY03_46660).
* D-Erythrose 4-phosphate + D-Fructose 6-phosphate <=> Sedoheptulose 7-phosphate + D-Glyceraldehyde 3-phosphate. Sedoheptulose 7-phosphate + D-Glyceraldehyde 3-phosphate <=> D-Erythrose 4-phosphate + D-Fructose 6-phosphate (R08575, EC 2.2.1.2). Catalysed by transaldolase: tal (JHY03_13940).
* D-Ribose 5-phosphate <=> D-Ribulose 5-phosphate (R01056, EC 5.3.1.6). Catalysed by ribose 5-phosphate isomerase B: JHY03_21580.
* 5-Aminopentanoate <=> 5-Oxopentanoate. 5-Aminopentanoate + 2-Oxoglutarate <=> 5-Oxopentanoate + L-Glutamate (R02274, EC 2.6.1.48). Catalysed by 4-aminobutyrate aminotransferase / (S)-3-amino-2-methylpropionate transaminase / 5-aminovalerate transaminase: gabT (JHY03_53340).
* 5-Oxopentanoate <=> Glutarate. 5-Oxopentanoate + NAD+ + H2O <=> Glutarate + NADH + H+ (R02401, EC 1.2.1.20). Catalysed by succinate-semialdehyde dehydrogenase / glutarate-semialdehyde dehydrogenase: gabD2 (JHY03_44040).
* D-Glycerate <=> 2-Phospho-D-glycerate. D-Glycerate + ATP <=> 2-Phospho-D-glycerate + ADP (R08572, EC 2.7.1.165). Catalysed by glycerate 2-kinase: JHY03_51050, JHY03_59950.
* Phenylacetic acid <=> Phenylacetyl-CoA. ATP + Phenylacetic acid + CoA <=> AMP + Diphosphate + Phenylacetyl-CoA (R02539, EC 6.2.1.30). Catalysed by phenylacetate-CoA ligase: paaF (JHY03_01830).
* Phenylacetyl-CoA <=> 2-(1,2-Epoxy-1,2-dihydrophenyl)acetyl-CoA. Phenylacetyl-CoA + Oxygen + NADPH + H+ <=> 2-(1,2-Epoxy-1,2-dihydrophenyl)acetyl-CoA + H2O + NADP+ (R09838, EC 1.14.13.149). Catalysed by ring-1,2-phenylacetyl-CoA epoxidase subunit PaaC: paaI (JHY03_33790); ring-1,2-phenylacetyl-CoA epoxidase subunit PaaD: paaJ (JHY03_33800).
* 5-Carboxy-2-pentenoyl-CoA <=> (3S)-3-Hydroxyadipyl-CoA. 5-Carboxy-2-pentenoyl-CoA + H2O <=> (3S)-3-Hydroxyadipyl-CoA (R06942, EC 4.2.1.17). Catalysed by enoyl-CoA hydratase: JHY03_50660, JHY03_59450; 3-hydroxyacyl-CoA dehydrogenase / enoyl-CoA hydratase / 3-hydroxybutyryl-CoA epimerase: JHY03_61940.
* (3S)-3-Hydroxyadipyl-CoA <=> 3-Oxoadipyl-CoA. (3S)-3-Hydroxyadipyl-CoA + NAD+ <=> 3-Oxoadipyl-CoA + NADH + H+ (R06941, EC 1.1.1.35). Catalysed by 3-hydroxyacyl-CoA dehydrogenase / enoyl-CoA hydratase / 3-hydroxybutyryl-CoA epimerase: JHY03_61940.
* Acetate <=> Acetyl phosphate. ATP + Acetate <=> ADP + Acetyl phosphate (R00315, EC 2.7.2.1). Catalysed by acetate kinase: ackA (JHY03_68830).
* Acetate <=> Acetyl-CoA. ATP + Acetate + CoA <=> AMP + Diphosphate + Acetyl-CoA (R00235, EC 6.2.1.1). Catalysed by acetyl-CoA synthetase: acs (JHY03_30860).
* 5,10-Methylenetetrahydrofolate <=> 5-Methyltetrahydrofolate. 5-Methyltetrahydrofolate + NAD+ <=> 5,10-Methylenetetrahydrofolate + NADH + H+ (R07168, EC 1.5.1.54). Catalysed by methylenetetrahydrofolate reductase (NADH): metF (JHY03_15840).
* 5-Amino-6-(1-D-ribitylamino)uracil <=> 5-Amino-5-(4-hydroxybenzyl)-6-(D-ribitylimino)-5,6-dihydrouracil. 5-Amino-6-(1-D-ribitylamino)uracil + L-Tyrosine + S-Adenosyl-L-methionine <=> 5-Amino-5-(4-hydroxybenzyl)-6-(D-ribitylimino)-5,6-dihydrouracil + Iminoglycine + L-Methionine + 5'-Deoxyadenosine (R12161, EC 2.5.1.147). Catalysed by FO synthase: fbiC (JHY03_28410).
* 5-Amino-5-(4-hydroxybenzyl)-6-(D-ribitylimino)-5,6-dihydrouracil <=> 7,8-Didemethyl-8-hydroxy-5-deazariboflavin. 5-Amino-5-(4-hydroxybenzyl)-6-(D-ribitylimino)-5,6-dihydrouracil + S-Adenosyl-L-methionine <=> 7,8-Didemethyl-8-hydroxy-5-deazariboflavin + Ammonia + L-Methionine + 5'-Deoxyadenosine (R12162, EC 4.3.1.32). Catalysed by FO synthase: fbiC.
* (2S)-Lactyl-2-diphospho-5'-guanosine + 7,8-Didemethyl-8-hydroxy-5-deazariboflavin <=> Coenzyme F420-0. 7,8-Didemethyl-8-hydroxy-5-deazariboflavin + (2S)-Lactyl-2-diphospho-5'-guanosine <=> Coenzyme F420-0 + GMP (R09398, EC 2.7.8.28). Catalysed by LPPG:FO 2-phospho-L-lactate transferase: JHY03_25740.
* 3-Oxopropanoate <=> Acetyl-CoA. 3-Oxopropanoate + CoA + NAD+ <=> Acetyl-CoA + CO2 + NADH + H+ (R00705, EC 1.2.1.18, 1.2.1.27). Catalysed by malonate-semialdehyde dehydrogenase (acetylating) / methylmalonate-semialdehyde dehydrogenase: mmsA_1 (JHY03_22240), mmsA_2 (JHY03_59490).
* 3-Oxopropanoate <=> Acetyl-CoA. 3-Oxopropanoate + CoA + NADP+ <=> Acetyl-CoA + CO2 + NADPH + H+ (R00706, EC 1.2.1.18). Catalysed by malonate-semialdehyde dehydrogenase (acetylating) / methylmalonate-semialdehyde dehydrogenase: mmsA_1, mmsA_2.
* Adenylyl sulfate <=> 3'-Phosphoadenylyl sulfate. ATP + Adenylyl sulfate <=> ADP + 3'-Phosphoadenylyl sulfate (R00509, EC 2.7.1.25). Catalysed by adenylylsulfate kinase: cysC (JHY03_57620).
* (Z)-But-2-ene-1,2,3-tricarboxylate <=> (2S,3R)-3-Hydroxybutane-1,2,3-tricarboxylate. (2S,3R)-3-Hydroxybutane-1,2,3-tricarboxylate <=> (Z)-But-2-ene-1,2,3-tricarboxylate + H2O (R04425, EC 4.2.1.99). Catalysed by aconitate hydratase A / 2-methylisocitrate dehydratase: acnA.
* Acetaldehyde <=> Acetate. Acetaldehyde + NAD+ + H2O <=> Acetate + NADH + H+ (R00710, EC 1.2.1.3). Catalysed by aldehyde dehydrogenase (NAD+): JHY03_11550, JHY03_30260.
* Acetate <=> Acetyl-CoA. ATP + Acetate + CoA <=> ADP + Acetyl-CoA + Orthophosphate (R00229, EC 6.2.1.13). Catalysed by acetate---CoA ligase (ADP-forming): JHY03_41210.
* Acetaldehyde <=> Acetate. Acetaldehyde + NADP+ + H2O <=> Acetate + NADPH + H+ (R00711, EC 1.2.1.-). Catalysed by aldehyde dehydrogenase: JHY03_66500.
* Glycolate <=> Glyoxylate. Glycolate + Oxygen <=> Glyoxylate + Hydrogen peroxide (R00475, EC 1.1.3.15). Catalysed by glycolate dehydrogenase FAD-linked subunit: JHY03_24570.
* Glycolate <=> Glyoxylate. Glycolate + Acceptor <=> Glyoxylate + Reduced acceptor (R00476, EC 1.1.99.14). Catalysed by glycolate dehydrogenase FAD-linked subunit: JHY03_24570.
* Fumarate + Acetoacetate <=> 4-Fumarylacetoacetate. Acetoacetate + Fumarate <=> 4-Fumarylacetoacetate + H2O (R01364, EC 3.7.1.2). Catalysed by fumarylacetoacetase: fahA (JHY03_41930).
* Pyruvate <=> Phosphoenolpyruvate. ATP + Pyruvate <=> ADP + Phosphoenolpyruvate (R00200, EC 2.7.1.40). Catalysed by pyruvate kinase: pyk_1 (JHY03_14630), pyk_2 (JHY03_50370).
* Enolpyruvoyl-2-diphospho-5'-guanosine + 7,8-Didemethyl-8-hydroxy-5-deazariboflavin <=> Dehydro coenzyme F420-0. Enolpyruvoyl-2-diphospho-5'-guanosine + 7,8-Didemethyl-8-hydroxy-5-deazariboflavin <=> GMP + Dehydro coenzyme F420-0 (R12648, EC 2.7.8.28). Catalysed by LPPG:FO 2-phospho-L-lactate transferase: JHY03_25740.
* Pyruvate <=> Acetyl-CoA. Pyruvate + CoA + NAD+ <=> Acetyl-CoA + CO2 + NADH + H+ (R00209, EC 1.2.1.104). Catalysed by pyruvate dehydrogenase E1 component: aceE_1 (JHY03_16600), aceE_2 (JHY03_18790); dihydrolipoyl dehydrogenase: lpdA (JHY03_16570); pyruvate dehydrogenase E2 component (dihydrolipoyllysine-residue acetyltransferase): sucB (JHY03_16580).
* Succinate semialdehyde <=> Succinate. Succinate semialdehyde + NAD+ + H2O <=> Succinate + NADH + H+ (R00713, EC 1.2.1.16). Catalysed by succinate-semialdehyde dehydrogenase / glutarate-semialdehyde dehydrogenase: gabD2.
* Succinate semialdehyde <=> Succinate. Succinate semialdehyde + NADP+ + H2O <=> Succinate + NADPH + H+ (R00714, EC 1.2.1.16, 1.2.1.79). Catalysed by succinate-semialdehyde dehydrogenase / glutarate-semialdehyde dehydrogenase: gabD2.
* L-Glutamate <=> L-Glutamine. 2 L-Glutamate + NADP+ <=> L-Glutamine + 2-Oxoglutarate + NADPH + H+ (R00114, EC 1.4.1.13). Catalysed by glutamate synthase (NADPH) large chain: JHY03_15000; glutamate synthase (NADPH) small chain: gltD.
* 2-Oxoglutarate <=> Succinyl-CoA. 2-Oxoglutarate + CoA + NAD+ <=> Succinyl-CoA + CO2 + NADH + H+ (R08549, EC 1.2.1.105). Catalysed by dihydrolipoyl dehydrogenase: lpdA; multifunctional 2-oxoglutarate metabolism enzyme: kgd (JHY03_49220).
* L-Glutamate <=> 4-Aminobutanoate. L-Glutamate <=> 4-Aminobutanoate + CO2 (R00261, EC 4.1.1.15). Catalysed by glutamate decarboxylase: JHY03_30220.
* 4-Aminobutanoate <=> Succinate semialdehyde. 4-Aminobutanoate + 2-Oxoglutarate <=> Succinate semialdehyde + L-Glutamate (R01648, EC 2.6.1.19). Catalysed by 4-aminobutyrate aminotransferase / (S)-3-amino-2-methylpropionate transaminase / 5-aminovalerate transaminase: gabT.
* Uroporphyrinogen III <=> Precorrin 2. 2 S-Adenosyl-L-methionine + Uroporphyrinogen III <=> 2 S-Adenosyl-L-homocysteine + Precorrin 2 (R03194, EC 2.1.1.107). Catalysed by uroporphyrin-III C-methyltransferase / precorrin-2 dehydrogenase / sirohydrochlorin ferrochelatase: cobA (JHY03_09840).
* Precorrin 2 <=> Sirohydrochlorin. Precorrin 2 + NAD+ <=> Sirohydrochlorin + NADH + H+ (R03947, EC 1.3.1.76). Catalysed by uroporphyrin-III C-methyltransferase / precorrin-2 dehydrogenase / sirohydrochlorin ferrochelatase: cobA.
* Maleylpyruvate <=> 3-Fumarylpyruvate (R03868, EC 5.2.1.4). Catalysed by maleylpyruvate isomerase: JHY03_14170.
* Benzoate <=> Benzoyl-CoA. ATP + Benzoate + CoA <=> AMP + Diphosphate + Benzoyl-CoA (R01422, EC 6.2.1.25). Catalysed by benzoate-CoA ligase: menE (JHY03_59110).
* Coenzyme F420 <=> Coenzyme F420-3. ATP + Coenzyme F420 + L-Glutamate <=> ADP + Coenzyme F420-3 + Orthophosphate (R09401, EC 6.3.2.32). Catalysed by gamma-F420-2:alpha-L-glutamate ligase: gshB_1 (JHY03_72660), gshB_2 (JHY03_72860).
* L-Aspartate 4-semialdehyde <=> (2S,4S)-4-Hydroxy-2,3,4,5-tetrahydrodipicolinate. L-Aspartate 4-semialdehyde + Pyruvate <=> (2S,4S)-4-Hydroxy-2,3,4,5-tetrahydrodipicolinate + H2O (R10147, EC 4.3.3.7). Catalysed by 4-hydroxy-tetrahydrodipicolinate synthase: dapA_1 (JHY03_13730), JHY03_28660, dapA_2 (JHY03_53840).
* 3-Hydroxypimeloyl-CoA <=> 3-Oxopimeloyl-CoA. 3-Hydroxypimeloyl-CoA + NAD+ <=> 3-Oxopimeloyl-CoA + NADH + H+ (R05305, EC 1.1.1.35). Catalysed by 3-hydroxyacyl-CoA dehydrogenase / enoyl-CoA hydratase / 3-hydroxybutyryl-CoA epimerase: JHY03_61940.
* Urate <=> 5-Hydroxyisourate. Urate + Oxygen + H2O <=> 5-Hydroxyisourate + Hydrogen peroxide (R02106, EC 1.7.3.3). Catalysed by urate oxidase: pucL (JHY03_58530).
* 5-Hydroxyisourate <=> 5-Hydroxy-2-oxo-4-ureido-2,5-dihydro-1H-imidazole-5-carboxylate. 5-Hydroxyisourate + H2O <=> 5-Hydroxy-2-oxo-4-ureido-2,5-dihydro-1H-imidazole-5-carboxylate (R06601, EC 3.5.2.17). Catalysed by 5-hydroxyisourate hydrolase: uraH (JHY03_58520).
* (S)-Allantoin <=> Allantoate. (S)-Allantoin + H2O <=> Allantoate (R02425, EC 3.5.2.5). Catalysed by allantoinase: allB (JHY03_58750).
* Allantoate <=> (S)-Ureidoglycolate + Urea. Allantoate + H2O <=> (S)-Ureidoglycolate + Urea (R02422, EC 3.5.3.4). Catalysed by allantoicase: alc_1 (JHY03_21840), alc_2 (JHY03_58760).
* Urea <=> HCO3- + Ammonia. Urea + 2 H2O <=> HCO3- + 2 Ammonia (R13420, EC 3.5.1.5). Catalysed by urease subunit beta: JHY03_06760.
* 1,3,7-Trimethyluric acid <=> 3,6,8-Trimethylallantoin. 1,3,7-Trimethyluric acid + Oxygen + 2 H2O <=> 3,6,8-Trimethylallantoin + CO2 + Hydrogen peroxide (R07981, EC 1.7.3.3). Catalysed by urate oxidase: pucL.
* D-Glucose 1-phosphate <=> UDP-glucose. UTP + D-Glucose 1-phosphate <=> Diphosphate + UDP-glucose (R00289, EC 2.7.7.9). Catalysed by UTP--glucose-1-phosphate uridylyltransferase: galU (JHY03_27910).
* O-Phospho-L-serine <=> L-Serine. O-Phospho-L-serine + H2O <=> L-Serine + Orthophosphate (R00582, EC 3.1.3.3). Catalysed by phosphoserine phosphatase: serB (JHY03_12820).
* beta-D-Glucose <=> beta-D-Glucose 6-phosphate. ATP + beta-D-Glucose <=> ADP + beta-D-Glucose 6-phosphate (R01600, EC 2.7.1.2). Catalysed by glucokinase: JHY03_04900.
* beta-D-Glucose <=> beta-D-Glucose 6-phosphate. Polyphosphate + beta-D-Glucose <=> Polyphosphate + beta-D-Glucose 6-phosphate (R02187, EC 2.7.1.63). Catalysed by polyphosphate glucokinase: JHY03_46730.
* alpha-D-Glucose <=> alpha-D-Glucose 6-phosphate. ATP + alpha-D-Glucose <=> ADP + alpha-D-Glucose 6-phosphate (R01786, EC 2.7.1.2). Catalysed by glucokinase: JHY03_04900.
* alpha-D-Glucose <=> alpha-D-Glucose 6-phosphate. Polyphosphate + alpha-D-Glucose <=> Polyphosphate + alpha-D-Glucose 6-phosphate (R02189, EC 2.7.1.63). Catalysed by polyphosphate glucokinase: JHY03_46730.
* Butanoyl-CoA <=> Crotonoyl-CoA. Butanoyl-CoA + NADP+ <=> Crotonoyl-CoA + NADPH + H+ (R09738, EC 1.3.1.86). Catalysed by crotonyl-CoA reductase: ccrA (JHY03_60140).
* 2-Deoxy-5-keto-D-gluconic acid <=> 2-Deoxy-5-keto-D-gluconic acid 6-phosphate. 2-Deoxy-5-keto-D-gluconic acid + ATP <=> 2-Deoxy-5-keto-D-gluconic acid 6-phosphate + ADP (R05661, EC 2.7.1.92). Catalysed by 5-dehydro-2-deoxygluconokinase: iolC (JHY03_22280).
* Pyridoxamine <=> Pyridoxal. Pyridoxamine + H2O + Oxygen <=> Pyridoxal + Ammonia + Hydrogen peroxide (R01710, EC 1.4.3.5). Catalysed by pyridoxamine 5'-phosphate oxidase: pdxH_1 (JHY03_40730), pdxH_2 (JHY03_41380).
* Pyridoxine <=> Pyridoxal. Pyridoxine + Oxygen <=> Pyridoxal + Hydrogen peroxide (R01711, EC 1.4.3.5). Catalysed by pyridoxamine 5'-phosphate oxidase: pdxH_1, pdxH_2.
* L-Homoserine <=> O-Phospho-L-homoserine. ATP + L-Homoserine <=> ADP + O-Phospho-L-homoserine (R01771, EC 2.7.1.39). Catalysed by homoserine kinase: JHY03_49690.
* O-Phospho-L-homoserine <=> L-Threonine. O-Phospho-L-homoserine + H2O <=> L-Threonine + Orthophosphate (R01466, EC 4.2.3.1). Catalysed by threonine synthase: JHY03_38950.
* L-Rhamnose <=> L-Rhamnulose (R02437, EC 5.3.1.14). Catalysed by L-rhamnose isomerase / sugar isomerase: rhaI (JHY03_65040).
* meso-2,6-Diaminoheptanedioate <=> L-Lysine. meso-2,6-Diaminoheptanedioate <=> L-Lysine + CO2 (R00451, EC 4.1.1.20). Catalysed by diaminopimelate decarboxylase: lysA_1 (JHY03_00450), lysA_2 (JHY03_04790), lysA_3 (JHY03_49660), JHY03_63610, lysA_4 (JHY03_70260).
* D-Allose 6-phosphate <=> D-Allulose 6-phosphate (R09030, EC 5.3.1.6). Catalysed by ribose 5-phosphate isomerase B: JHY03_21580.
* (2E)-5-Methylhexa-2,4-dienoyl-CoA <=> 3-Hydroxy-5-methylhex-4-enoyl-CoA. (2E)-5-Methylhexa-2,4-dienoyl-CoA + H2O <=> 3-Hydroxy-5-methylhex-4-enoyl-CoA (R08093, EC 4.2.1.17). Catalysed by enoyl-CoA hydratase: JHY03_50660, JHY03_59450; 3-hydroxyacyl-CoA dehydrogenase / enoyl-CoA hydratase / 3-hydroxybutyryl-CoA epimerase: JHY03_61940.
* 3-Hydroxy-5-methylhex-4-enoyl-CoA <=> 5-Methyl-3-oxo-4-hexenoyl-CoA. 3-Hydroxy-5-methylhex-4-enoyl-CoA + NAD+ <=> 5-Methyl-3-oxo-4-hexenoyl-CoA + NADH + H+ (R08094, EC 1.1.1.35). Catalysed by 3-hydroxyacyl-CoA dehydrogenase / enoyl-CoA hydratase / 3-hydroxybutyryl-CoA epimerase: JHY03_61940.
* O-Phospho-L-serine <=> 3-Phosphonooxypyruvate. O-Phospho-L-serine + 2-Oxoglutarate <=> 3-Phosphonooxypyruvate + L-Glutamate (R04173, EC 2.6.1.52). Catalysed by phosphoserine aminotransferase: serC (JHY03_40380).
* 2,3,4,5-Tetrahydrodipicolinate <=> N-Succinyl-2-L-amino-6-oxoheptanedioate. Succinyl-CoA + 2,3,4,5-Tetrahydrodipicolinate + H2O <=> CoA + N-Succinyl-2-L-amino-6-oxoheptanedioate (R04365, EC 2.3.1.117). Catalysed by 2,3,4,5-tetrahydropyridine-2,6-dicarboxylate N-succinyltransferase: dapD (JHY03_13740).
* N-Succinyl-LL-2,6-diaminoheptanedioate <=> N-Succinyl-2-L-amino-6-oxoheptanedioate. N-Succinyl-LL-2,6-diaminoheptanedioate + 2-Oxoglutarate <=> N-Succinyl-2-L-amino-6-oxoheptanedioate + L-Glutamate (R04475, EC 2.6.1.17). Catalysed by N-succinyldiaminopimelate aminotransferase: JHY03_31710.
* Chloroacetaldehyde <=> Chloroacetic acid. Chloroacetaldehyde + NAD+ + H2O <=> Chloroacetic acid + NADH + H+ (R05286, EC 1.2.1.3). Catalysed by aldehyde dehydrogenase (NAD+): JHY03_11550, JHY03_30260.
* trans-3-Chloroallyl aldehyde <=> trans-3-Chloroacrylic acid. trans-3-Chloroallyl aldehyde + H2O <=> trans-3-Chloroacrylic acid + 2 H+ (R05237, EC 1.2.1.3). Catalysed by aldehyde dehydrogenase (NAD+): JHY03_11550, JHY03_30260.
* cis-3-Chloroallyl aldehyde <=> cis-3-Chloroacrylic acid. cis-3-Chloroallyl aldehyde + H2O <=> cis-3-Chloroacrylic acid + 2 H+ (R05238, EC 1.2.1.3). Catalysed by aldehyde dehydrogenase (NAD+): JHY03_11550, JHY03_30260.
* (3aS,4S,5R,7aS)-5-Hydroxy-7a-methyl-1-oxooctahydro-1H-indene-4-carboxyl-CoA <=> (7aS)-7a-Methyl-1,5-dioxo-2,3,5,6,7,7a-hexahydro-1H-indene-4-carboxyl-CoA (R13480). Catalysed by acyl-CoA dehydrogenase: JHY03_14870.

[Other genes on the map]
* prpB (JHY03_59420): methylisocitrate lyase [K03417; EC 4.1.3.30]
* sfnG (JHY03_13590): dimethylsulfone monooxygenase [K17228; EC 1.14.14.35]

Name of this pathway: Microbial metabolism in diverse environments - Streptomyces sp. CA-256286
KEGG pathway stcz01120
Class: Pathway map

[Modules complete in this genome]
* Ectoine biosynthesis, aspartate => ectoine (M00033)
* Pentose phosphate pathway, non-oxidative phase, fructose-6P => ribose-5P (M00007)
* Assimilatory sulfate reduction, sulfate => H2S (M00176)
* Phosphate acetyltransferase-acetate kinase pathway, acetyl-CoA => acetate (M00579)
* Methylcitrate cycle (M00982)
